# Protein export - Streptococcus agalactiae 09mas018883
KEGG pathway sagm03060
Organism: Streptococcus agalactiae 09mas018883 (Prokaryotes > Bacteria > Bacilli > Streptococcus)
Projected from a reference pathway through KEGG orthologs, so not all of it need apply to this organism.
Class: Genetic Information Processing > Folding, sorting and degradation

Genes:
BSA_1110: Preprotein translocase secY subunit (TC 3.A.5.1.1) [K03076]
BSA_15340: Preprotein translocase SecY2 subunit (TC 3.A.5.1.1) [K03076]
BSA_20530: Preprotein translocase subunit SecE (TC 3.A.5.1.1) [K03073]
BSA_15620: Preprotein translocase subunit SecG (TC 3.A.5.1.1) [K03075]
BSA_19340: Preprotein translocase subunit YajC (TC 3.A.5.1.1) [K03210]
BSA_16700: Inner membrane protein translocase component YidC, OxaA protein [K03217]
BSA_4890: Inner membrane protein translocase component YidC, short form OxaI-like [K03217]
BSA_17450: Protein export cytoplasm protein SecA ATPase RNA helicase (TC 3.A.5.1.1) [K03070; EC 7.4.2.8]
BSA_15300: Protein export cytoplasm protein SecA2 ATPase RNA helicase (TC 3.A.5.1.1) [K03070; EC 7.4.2.8]
BSA_10520: Signal recognition particle, subunit Ffh SRP54 (TC 3.A.5.1.1) [K03106; EC 3.6.5.4]
BSA_8170: Signal recognition particle receptor protein FtsY (=alpha subunit) (TC 3.A.5.1.1) [K03110]
BSA_10030: Signal peptidase I [K03100; EC 3.4.21.89]
BSA_17780: Putative signal peptidase I [K03100; EC 3.4.21.89]
BSA_14470: Lipoprotein signal peptidase [K03101; EC 3.4.23.36]
